Pathway: Folate transport and metabolism - Mycoplasmoides gallisepticum R(high)
KEGG pathway mgh04981
Organism: Mycoplasmoides gallisepticum R(high) (Prokaryotes > Bacteria > Mycoplasmatota > Mycoplasmoides)
Derived from the reference map by orthology, which does not show that the pathway is active here.
Class: Organismal Systems > Digestive system

## Genes
- thyA (MGAH_0699): Thymidylate synthase [K00560; EC 2.1.1.45]
- glyA (MGAH_1146): Serine hydroxymethyltransferase [K00600; EC 2.1.2.1]
- MGAH_1310: 5-formyltetrahydrofolate cyclo-ligase [K01934; EC 6.3.3.2]
